L-isoleucine biosynthesis II in an organism or community that the file does not name
Subsystem of output_pathwaytools_CFT073 (PaulineGHG/aucomana), a genome-scale metabolic model of an organism or community that the file does not name. It holds 3 reactions and 8 genes.

1. 2-aceto-2-hydroxy-butyrate synthase
   H+ + pyruvate + 2-oxobutanoate => (S)-2-aceto-2-hydroxybutanoate + CO2  (cytosol)
   Genes: (c4691) or (c0096) or (c4596) or (c0095) or (c4595) or (c4690)

2. Branched-chain amino acid aminotransferase
   L-isoleucine + 2-oxoglutarate <=> L-glutamate + (3S)-3-methyl-2-oxopentanoate  (cytosol)
   Genes: c4692

3. 2,3-Dihydroxy-3-methylvalerate dehydratase
   (R)-2,3-dihydroxy-3-methylpentanoate => H2O + (3S)-3-methyl-2-oxopentanoate  (cytosol)
   Genes: c4693

Genes: c4691, c0096, c4596, c0095, c4595, c4690, c4692, c4693